Alanine and Aspartate Metabolism in an organism or community that the file does not name
Subsystem of GintestinalisAssemblageBGS (maureencarey/paradigm), a genome-scale metabolic model of an organism or community that the file does not name. It holds 5 reactions and 5 genes.
The model file names no subsystems; reactions are grouped by the subsystem or pathway that their identifiers have in BiGG, VMH, KEGG or MetaCyc, so a group may be only a fragment of its pathway.

1. L-alanine transaminase (ALATA_L), EC 2.6.1.2
   2-Oxoglutarate + L-Alanine → L-Glutamate + Pyruvate  (cytosol)
   Genes: GL50581_2957-t26_1-p1 or GL50581_499-t26_1-p1
   Rhea 19454, 19456; KEGG R00258; MetaNetX MNXR95698

2. Aspartate transaminase (ASPTA), EC 2.6.1.1
   2-Oxoglutarate + L-Aspartate → L-Glutamate + Oxaloacetate  (cytosol)
   Genes: GL50581_2893-t26_1-p1 or GL50581_2957-t26_1-p1
   Rhea 21825, 21824; KEGG R00355; MetaNetX MNXR96079

3. E L-alanine-alpha-keto acid aminotransferase (ASPTA6), EC 2.6.1.12
   L-Alanine + Oxaloacetate → L-Aspartate + Pyruvate  (cytosol)
   KEGG R00400; MetaNetX MNXR96100

4. Asparagine synthetase (ASNS2), EC 6.3.1.1, 6.3.5.4
   L-Aspartate + ATP + Ammonium → AMP + L-Asparagine + H+ + Diphosphate  (cytosol)
   Rhea 11373, 11375; KEGG R00483; MetaNetX MNXR96060

5. L-asparaginase (ASNN), EC 3.5.5.4, 3.5.1.38, 3.5.1.1
   L-Asparagine + H2O → L-Aspartate + Ammonium  (cytosol)
   Genes: GL50581_1474-t26_1-p1 or GL50581_1484-t26_1-p1
   Rhea 21018, 21019; KEGG R00485; MetaNetX MNXR96056